AGORA2 Escherichia coli KTE158: Taurine and hypotaurine metabolism
Organism: Escherichia coli KTE158
3 reactions and 7 genes.

- L-cysteate(1-) + H+ → CO2 + Taurine in the cytosol. 3-Sulfoalanine Carboxy-Lyase (EC 4.1.1.15, 4.1.1.29), encoded by WP_000978649.1 or WP_001352954.1.
- L-arginine + Taurine ⇌ Ornithine + Taurocyamine in the cytosol. L-arginine:taurine amidinotransferase, encoded by A31C_RS22270 or A31C_RS15290 or A31C_RS19850 or A31C_RS07115.
- H2O + Hypotaurine + NAD+ ⇌ H+ + NADH + Taurine in the cytosol. Hypotaurine:NAD+ Oxidoreductase, encoded by WP_000160811.1.